Glycerophospholipid metabolism - Rickettsia rickettsii Hino
KEGG pathway rrn00564
Organism: Rickettsia rickettsii Hino (Prokaryotes > Bacteria > Alphaproteobacteria > Rickettsia)
The steps and any description are KEGG's general ones. This genome's genes are matched to them by orthology.
Class: Metabolism > Lipid metabolism

[Phosphatidylethanolamine (PE) biosynthesis, PA => PS => PE (module M00093, complete in this genome)]
1. Phosphatidate => CDP-diacylglycerol. CTP + Phosphatidate <=> Diphosphate + CDP-diacylglycerol (R01799, EC 2.7.7.41). Catalysed by phosphatidate cytidylyltransferase: RPJ_03290.
2. CDP-diacylglycerol => Phosphatidylserine. CDP-diacylglycerol + L-Serine <=> CMP + Phosphatidylserine (R01800, EC 2.7.8.8). Catalysed by CDP-diacylglycerol---serine O-phosphatidyltransferase: RPJ_01830.
3. Phosphatidylserine => Phosphatidylethanolamine. Phosphatidylserine <=> Phosphatidylethanolamine + CO2 (R02055, EC 4.1.1.65). Catalysed by phosphatidylserine decarboxylase: RPJ_01825.

[Further reactions]
- Phosphatidylcholine => Phosphatidate. Phosphatidylcholine + H2O <=> Phosphatidate + Choline (R01310, EC 3.1.4.4). Catalysed by phospholipase D: RPJ_06965.
- sn-Glycerol 3-phosphate <=> Glycerone phosphate. sn-Glycerol 3-phosphate + NAD+ <=> Glycerone phosphate + NADH + H+ (R00842, EC 1.1.1.94). Catalysed by glycerol-3-phosphate dehydrogenase (NAD(P)+): gpsA (RPJ_03440).
- 1-Acyl-sn-glycerol 3-phosphate => Phosphatidate. Phosphatidate + CoA <=> 1-Acyl-sn-glycerol 3-phosphate + Acyl-CoA (R02241, EC 2.3.1.51). Catalysed by 1-acyl-sn-glycerol-3-phosphate acyltransferase: RPJ_03965.
- sn-Glycerol 3-phosphate <=> Glycerone phosphate. sn-Glycerol 3-phosphate + NADP+ <=> Glycerone phosphate + NADPH + H+ (R00844, EC 1.1.1.94). Catalysed by glycerol-3-phosphate dehydrogenase (NAD(P)+): gpsA.
- Phosphatidylethanolamine => Phosphatidate. Phosphatidylethanolamine + H2O <=> Ethanolamine + Phosphatidate (R02051, EC 3.1.4.4). Catalysed by phospholipase D: RPJ_06965.
- 2-Acyl-sn-glycero-3-phosphoethanolamine => Phosphatidylethanolamine. Acyl-[acyl-carrier protein] + 2-Acyl-sn-glycero-3-phosphoethanolamine <=> Acyl-carrier protein + Phosphatidylethanolamine (R04864, EC 2.3.1.40). Catalysed by acyl-[acyl-carrier-protein]-phospholipid O-acyltransferase / long-chain-fatty-acid--[acyl-carrier-protein] ligase: RPJ_05290.
- CDP-diacylglycerol => Phosphatidylglycerophosphate. CDP-diacylglycerol + sn-Glycerol 3-phosphate <=> CMP + Phosphatidylglycerophosphate (R01801, EC 2.7.8.5). Catalysed by CDP-diacylglycerol---glycerol-3-phosphate 3-phosphatidyltransferase: RPJ_00460.
- Phosphatidylglycerophosphate => Phosphatidylglycerol. Phosphatidylglycerophosphate + H2O <=> Phosphatidylglycerol + Orthophosphate (R02029, EC 3.1.3.27). Catalysed by phosphatidylglycerophosphatase A: RPJ_06385.

[Modules complete in this genome]
- Phosphatidylethanolamine (PE) biosynthesis, PA => PS => PE (M00093)
